v1 (niazchebuet/mazie_CH): Benzoate degradation
Organism: Zea mays
21 reactions and 5 genes.
The model file names no subsystems; reactions are grouped by the subsystem or pathway that their identifiers have in BiGG, VMH, KEGG or MetaCyc, so a group may be only a fragment of its pathway.

reaction | equation | compartment | EC | gene rule | PMID
R00813[p]: (1R,6S)-1,6-dihydroxycyclohexa-2,4-diene-1-carboxylate NAD+ oxidoreductase (decarboxylating) | NAD + (1R,6S)-1,6-Dihydroxycyclohexa-2,4-Diene-1-Carboxylate -> H+ + CO2 + NADH + Catechol |  Bundle sheath plastid | - | LOC100273168 [GRMZM2G099696] | -
R00813[q]: (1R,6S)-1,6-dihydroxycyclohexa-2,4-diene-1-carboxylate NAD+ oxidoreductase (decarboxylating) | NAD + (1R,6S)-1,6-Dihydroxycyclohexa-2,4-Diene-1-Carboxylate -> NADH + CO2 + H+ + Catechol |  Mesophyll plastid | - | LOC100273168 [GRMZM2G099696] | -
R01422[x]: benzoate CoA ligase (AMP-forming) | ATP + CoA + Benzoate -> AMP + Diphosphate + Benzoylcoa |  Bundle Sheath Peroxisome | - | LOC100274307 [GRMZM2G096020] | -
R02451[x]: cyclohexa-1,5-diene-1-carbonyl-CoA ferredoxin oxidoreductase (aromatizing, ATP-forming) | 2 ATP + 2 H2O + Reduced Ferredoxin + Benzoylcoa <-> Oxidized Ferredoxin + 2 ADP + 2 Orthophosphate + S-1,5-Cyclohexadiene-1-Carboxylate Coenzymea |  Bundle Sheath Peroxisome | - | - | -
R01629[m]: protocatechuate,NADH oxygen oxidoreductase (1-hydroxylating, decarboxylating) | H+ + NADH + Oxygen + 3-4-Dihydroxybenzoate <-> H2O + NAD + CO2 + Benzene-1,2,4-Triol |  Bundle sheath mitochondria | - | GRMZM2G062056 | -
R01629[p]: protocatechuate,NADH oxygen oxidoreductase (1-hydroxylating, decarboxylating) | H+ + NADH + Oxygen + 3-4-Dihydroxybenzoate <-> H2O + CO2 + NAD + Benzene-1,2,4-Triol |  Bundle sheath plastid | - | GRMZM2G062056 | -
R01629[x]: protocatechuate,NADH oxygen oxidoreductase (1-hydroxylating, decarboxylating) | H+ + Oxygen + NADH + 3-4-Dihydroxybenzoate <-> H2O + NAD + CO2 + Benzene-1,2,4-Triol |  Bundle Sheath Peroxisome | - | GRMZM2G062056 | -
R01630[x]: protocatechuate,NADPH oxygen oxidoreductase (1-hydroxylating, decarboxylating) | H+ + Oxygen + NADPH + 3-4-Dihydroxybenzoate <-> NADP + H2O + CO2 + Benzene-1,2,4-Triol |  Bundle Sheath Peroxisome | - | GRMZM2G062056 | -
R01629[n]: protocatechuate,NADH oxygen oxidoreductase (1-hydroxylating, decarboxylating) | H+ + NADH + Oxygen + 3-4-Dihydroxybenzoate <-> H2O + NAD + CO2 + Benzene-1,2,4-Triol |  Mesophyll mitochondria | - | GRMZM2G062056 | -
R01629[q]: protocatechuate,NADH oxygen oxidoreductase (1-hydroxylating, decarboxylating) | NADH + H+ + Oxygen + 3-4-Dihydroxybenzoate <-> H2O + NAD + CO2 + Benzene-1,2,4-Triol |  Mesophyll plastid | - | GRMZM2G062056 | -
R02451[m]: cyclohexa-1,5-diene-1-carbonyl-CoA ferredoxin oxidoreductase (aromatizing, ATP-forming) | 2 H2O + 2 ATP + Reduced Ferredoxin + Benzoylcoa <-> 2 ADP + 2 Orthophosphate + Oxidized Ferredoxin + S-1,5-Cyclohexadiene-1-Carboxylate Coenzymea |  Bundle sheath mitochondria | - | - | -
R02451[p]: cyclohexa-1,5-diene-1-carbonyl-CoA ferredoxin oxidoreductase (aromatizing, ATP-forming) | 2 H2O + 2 ATP + Reduced Ferredoxin + Benzoylcoa <-> 2 Orthophosphate + 2 ADP + Oxidized Ferredoxin + S-1,5-Cyclohexadiene-1-Carboxylate Coenzymea |  Bundle sheath plastid | - | - | -
R02451[n]: cyclohexa-1,5-diene-1-carbonyl-CoA ferredoxin oxidoreductase (aromatizing, ATP-forming) | 2 H2O + 2 ATP + Reduced Ferredoxin + Benzoylcoa <-> 2 ADP + 2 Orthophosphate + Oxidized Ferredoxin + S-1,5-Cyclohexadiene-1-Carboxylate Coenzymea |  Mesophyll mitochondria | - | - | -
R02451[q]: cyclohexa-1,5-diene-1-carbonyl-CoA ferredoxin oxidoreductase (aromatizing, ATP-forming) | 2 H2O + 2 ATP + Benzoylcoa + Reduced Ferredoxin <-> 2 Orthophosphate + 2 ADP + Oxidized Ferredoxin + S-1,5-Cyclohexadiene-1-Carboxylate Coenzymea |  Mesophyll plastid | - | - | -
R04223[m]: rxn02948 | H2O + Gamma-Oxalocrotonate -> CO2 + 4-Hydroxy-2-Oxopentanoate |  Bundle sheath mitochondria | - | GRMZM2G042269 | -
R04223[p]: rxn02948 | H2O + Gamma-Oxalocrotonate -> CO2 + 4-Hydroxy-2-Oxopentanoate |  Bundle sheath plastid | - | GRMZM2G042269 | -
R04223[x]: rxn02948 | H2O + Gamma-Oxalocrotonate -> CO2 + 4-Hydroxy-2-Oxopentanoate |  Bundle Sheath Peroxisome | - | GRMZM2G042269 | -
R04223[n]: rxn02948 | H2O + Gamma-Oxalocrotonate -> CO2 + 4-Hydroxy-2-Oxopentanoate |  Mesophyll mitochondria | - | GRMZM2G042269 | -
R04223[q]: rxn02948 | H2O + Gamma-Oxalocrotonate -> CO2 + 4-Hydroxy-2-Oxopentanoate |  Mesophyll plastid | - | GRMZM2G042269 | -
R05586[p]: dicarboxylate 3oxoacyl-coa thiolase (c7:0) | CoA + 3-Oxopimeloyl-CoA -> Acetyl-CoA + Glutaryl-CoA |  Bundle sheath plastid | - | LOC103646265 [GRMZM2G075145] | -
R05586[q]: dicarboxylate 3oxoacyl-coa thiolase (c7:0) | CoA + 3-Oxopimeloyl-CoA -> Acetyl-CoA + Glutaryl-CoA |  Mesophyll plastid | - | LOC103646265 [GRMZM2G075145] | -